1120943.3 (emmamglass/ProbioticsAndWomensHealth): Glycolysis / Gluconeogenesis
Organism: Actinomyces gerencseriae DSM 6844
31 reactions and 46 genes.
The model file names no subsystems; reactions are grouped by the subsystem or pathway that their identifiers have in BiGG, VMH, KEGG or MetaCyc, so a group may be only a fragment of its pathway.
Identifiers like smaf:D781_3865 are KEGG genes, often of other species, which seem to stand in for this genome's matching genes.

reaction | equation | compartment | EC | gene rule | PMID
Protein-N(pai)-phosphohistidine:sugar N(pai)-phosphotransferase | Ursin + Protein N-pros-phosphohistidine ⇌ Arbutin-6P + Protein histidine | cytosol | 2.7.1.69 | smaf:D781_3865 or acq:AM609_03160 | -
Arbutin 6-phosphate glucohydrolase | Arbutin-6P + H2O ⇌ Quinol + beta-D-Glucose 6-phosphate | cytosol | 3.2.1.86 | aos:AXE84_11310 | -
Glucokinase | ATP + beta-D-Glucose ⇌ beta-D-Glucose 6-phosphate + ADP + H+ | cytosol | 2.7.1.1, 2.7.1.2 | scc:Spico_0094 or atm:ANT_08960 or thef:E1B22_06180 or noi:FCL41_06095 or actz:CWT12_00320 or psim:KR76_11100 or myl:C3E77_01360 or gym:GYMC10_4090 | -
Salicin 6-phosphate glucohydrolase | Salicin-6P + H2O ⇌ Saligenin + beta-D-Glucose 6-phosphate | cytosol | 3.2.1.86 | aos:AXE84_11310 | -
Glucose-6-Phosphate Isomerase | D-glucose-6-phosphate ⇌ beta-D-Glucose 6-phosphate | cytosol | 5.1.3.15, 5.3.1.9 | vei:Veis_4222 or splb:SFPGR_17730 or avc:NCTC10951_00833 or air:NCTC12972_00939 | -
Glucose-6-Phosphate Isomerase | beta-D-Glucose 6-phosphate ⇌ D-fructose-6-phosphate | cytosol | 5.3.1.9 | vei:Veis_4222 or avc:NCTC10951_00833 | -
Adp:D-Glucose 6-Phosphotransferase | ADP + beta-D-Glucose ⇌ AMP + 2 H+ + beta-D-Glucose 6-phosphate | cytosol | 2.7.1.147 | ahw:NCTC11636_02054 | -
Protein-N(pai)-phosphohistidine:sugar N(pai)-phosphotransferase | Salicin + Protein N-pros-phosphohistidine ⇌ Salicin-6P + Protein histidine | cytosol | 2.7.1.69 | smaf:D781_3865 or acq:AM609_03160 | -
Protein-N(pai)-phosphohistidine:sugar N(pai)-phosphotransferase | Protein N-pros-phosphohistidine + ALPHA-D-GLUCOSE ⇌ Protein histidine + 6-O-phosphonato-alpha-D-glucopyranose | cytosol | 2.7.1.69 | acq:AM609_03160 | -
ATP:alpha-D-glucose 6-phosphotransferase | ATP + ALPHA-D-GLUCOSE ⇌ 6-O-phosphonato-alpha-D-glucopyranose + ADP + H+ | cytosol | 2.7.1.1, 2.7.1.2 | scc:Spico_0094 or atm:ANT_08960 or thef:E1B22_06180 or noi:FCL41_06095 or actz:CWT12_00320 or psim:KR76_11100 or myl:C3E77_01360 or gym:GYMC10_4090 | -
RXN-6182 | 6-O-phosphonato-alpha-D-glucopyranose ⇌ 6-O-phosphonato-beta-D-fructofuranose | cytosol | 5.3.1.9 | vei:Veis_4222 or avc:NCTC10951_00833 | -
6-phosphofructokinase | ATP + 6-O-phosphonato-beta-D-fructofuranose ⇌ 1,6-di-O-phosphonato-beta-D-fructofuranose + ADP + H+ | cytosol | 2.7.1.11 | acq:AM609_09215 or acq:AM609_06665 | -
Adp:D-Fructose-6-Phosphate 1-Phosphotransferase | ADP + 6-O-phosphonato-beta-D-fructofuranose ⇌ AMP + 2 H+ + 1,6-di-O-phosphonato-beta-D-fructofuranose | cytosol | 2.7.1.146 | ahw:NCTC11636_02054 | -
1,6-Diphosphofructose aldolase | 1,6-di-O-phosphonato-beta-D-fructofuranose ⇌ Glycerone-phosphate + Glyceraldehyde3-phosphate | cytosol | 4.1.2.13 | acq:AM609_00940 or acq:AM609_13245 or actz:CWT12_00545 or ahw:NCTC11636_02053 | -
Triosephosphate Isomerase | Glyceraldehyde3-phosphate ⇌ Glycerone-phosphate | cytosol | 5.3.1.1 | acto:C3V41_03350 | -
3-phosphoglyceraldehyde dehydrogenase | NAD + Phosphate + Glyceraldehyde3-phosphate ⇌ NADH + H+ + 1,3-Bisphospho-D-glycerate | cytosol | 1.2.1.12, 1.2.1.59 | acq:AM609_06035 or aos:AXE84_00325 | -
3-PGK | ATP + 3-Phosphoglycerate ⇌ ADP + 1,3-Bisphospho-D-glycerate | cytosol | 2.7.2.3 | acto:C3V41_03355 | -
ADP:D-glucose 6-phosphotransferase | ADP + ALPHA-D-GLUCOSE ⇌ AMP + 2 H+ + 6-O-phosphonato-alpha-D-glucopyranose | cytosol | 2.7.1.147 | ahw:NCTC11636_02054 | -
2-Phospho-D-glycerate 2,3-phosphomutase | 3-Phosphoglycerate ⇌ 2-Phospho-D-glycerate | cytosol | 5.4.2.1, 5.4.2.11, 5.4.2.12 | scu:SCE1572_32970 or acq:AM609_15280 | -
14-3-2-protein | 2-Phospho-D-glycerate ⇌ H2O + Phosphoenolpyruvate | cytosol | 4.2.1.11 | aos:AXE84_06535 or pfla:Pflav_081640 | -
ATP:pyruvate 2-O-phosphotransferase | ADP + Phosphoenolpyruvate + H+ ⇌ ATP + Pyruvate | cytosol | 2.7.1.40 | actz:CWT12_05175 | -
pyruvate dehydrogenase E1 component alpha subunit | Pyruvate + TPP + H+ → 2-Hydroxyethyl-ThPP + CO2 | cytosol | 1.2.4.1, 2.2.1.6, 4.1.1.1 | acq:AM609_07500 or ard:AXF14_00360 or ahw:NCTC11636_02601 | -
2-(alpha-Hydroxyethyl)thiamine diphosphate:lipoamide | Lipoamide + 2-Hydroxyethyl-ThPP ⇌ TPP + S-Acetyldihydrolipoamide | cytosol | 1.2.4.1 | acq:AM609_07500 | -
(S)-Lactate:NAD+ oxidoreductase | NAD + L-Lactate ⇌ NADH + Pyruvate + H+ | cytosol | 1.1.1.27 | actz:CWT12_03705 | -
Gtp:Oxaloacetate Carboxy-Lyase (Adding Gtp;Phosphoenolpyruvate-Forming) | Oxaloacetate + GTP ⇌ CO2 + GDP + Phosphoenolpyruvate | cytosol | 4.1.1.32 | acq:AM609_01030 or acq:AM609_04365 | -
Aldose 1-epimerase | D-Glucose ⇌ beta-D-Glucose | cytosol | 5.1.3.3 | actz:CWT12_10795 | -
Enzyme N6-(Dihydrolipoyl)Lysine:Nad+ Oxidoreductase; Dihydrolipoyl Dehydrogenase | Dihydrolipoamide-E + NAD ⇌ Enzyme N6-(lipoyl)lysine + NADH + H+ | cytosol | 1.8.1.4 | avc:NCTC10951_00644 or keb:GXN75_02800 or malk:MalAC0309_1323 or hae:halTADL_2144 | -
Alpha-D-Glucose-1-Phosphate Phosphohydrolase | H2O + Glucose-1-phosphate → Phosphate + ALPHA-D-GLUCOSE | cytosol | 3.1.3.10 | ars:ADJ73_11080 | -
Phosphoglucomutase | Glucose-1-phosphate ⇌ D-glucose-6-phosphate | cytosol | 5.4.2.2, 5.4.2.5 | stur:STURON_00823 or acto:C3V41_09020 | -
Itp:Oxaloacetate Carboxy-Lyase (Adding Itp; Phosphoenolpyruvate-Forming) | Oxaloacetate + ITP → CO2 + Phosphoenolpyruvate + IDP | cytosol | 4.1.1.32 | acq:AM609_01030 or acq:AM609_04365 | -
ALCOHOL-DEHYDROG-RXN | Ethanol + NAD ⇌ Acetaldehyde + NADH + H+ | cytosol | 1.1.1.1, 1.1.1.71 | blo:BL1090 | -

Genes: smaf:D781_3865, acq:AM609_03160, acq:AM609_09215, acq:AM609_06665, scc:Spico_0094, atm:ANT_08960, thef:E1B22_06180, noi:FCL41_06095, actz:CWT12_00320, psim:KR76_11100, myl:C3E77_01360, gym:GYMC10_4090, aos:AXE84_11310, vei:Veis_4222, splb:SFPGR_17730, avc:NCTC10951_00833, air:NCTC12972_00939, ahw:NCTC11636_02054, aos:AXE84_06535, pfla:Pflav_081640, scu:SCE1572_32970, acq:AM609_15280, actz:CWT12_10795, avc:NCTC10951_00644, keb:GXN75_02800, malk:MalAC0309_1323, hae:halTADL_2144, acq:AM609_00940, acq:AM609_13245, actz:CWT12_00545, ahw:NCTC11636_02053, actz:CWT12_05175, ars:ADJ73_11080, acq:AM609_07500, ard:AXF14_00360, ahw:NCTC11636_02601, stur:STURON_00823, acto:C3V41_09020, actz:CWT12_03705, acq:AM609_06035, aos:AXE84_00325, acto:C3V41_03350, acto:C3V41_03355, acq:AM609_01030, acq:AM609_04365, blo:BL1090